Arginine and proline metabolism in an organism or community that the file does not name
Subsystem of GFM_TBhypometabat3765_SEED_model (celawson87/reverseEcology), a genome-scale metabolic model of an organism or community that the file does not name. It holds 13 reactions and 13 genes.
The model file names no subsystems; reactions are grouped by the subsystem or pathway that their identifiers have in BiGG, VMH, KEGG or MetaCyc, so a group may be only a fragment of its pathway.

- L-Proline + NAD ⇌ H+ + NADH + 1-Pyrroline-5-carboxylate in the cytosol_0. L-Proline:NAD+ 5-oxidoreductase (EC 1.5.1.2), encoded by kb|g.250091.CDS.1021.
- NADP + L-Proline ⇌ H+ + 1-Pyrroline-5-carboxylate + NADPH in the cytosol_0. L-Proline:NADP+ 5-oxidoreductase (EC 1.5.1.2), encoded by kb|g.250091.CDS.1021.
- 2-Oxoglutarate + N-Acetylornithine ⇌ 2-Acetamido-5-oxopentanoate + L-Glutamate in the cytosol_0. N2-Acetyl-L-ornithine:2-oxoglutarate aminotransferase (EC 2.6.1.11), encoded by kb|g.250091.CDS.236.
- H+ + ATP + L-Glutamate ⇌ L-Glutamyl 5-phosphate + ADP in the cytosol_0. ATP:L-glutamate 5-phosphotransferase (EC 2.7.2.11), encoded by kb|g.250091.CDS.109.
- L-Glutamyl 5-phosphate + NADPH → L-Glutamate5-semialdehyde + NADP + Phosphate in the cytosol_0. L-Glutamate-5-semialdehyde:NADP+ 5-oxidoreductase (phosphorylationg) (EC 1.2.1.41), encoded by kb|g.250091.CDS.108.
- L-Glutamate5-semialdehyde → H+ + H2O + 1-Pyrroline-5-carboxylate in the cytosol_0. L-glutamate 5-semialdehyde dehydratase (spontaneous), encoded by unknown gene.
- L-Glutamate + Acetyl-CoA → H+ + N-Acetyl-L-glutamate + CoA in the cytosol_0. Acetyl-CoA:L-glutamate N-acetyltransferase (EC 2.3.1.1), encoded by kb|g.250091.CDS.234.
- L-Glutamate + N-Acetylornithine ⇌ Ornithine + N-Acetyl-L-glutamate in the cytosol_0. N2-Acetyl-L-ornithine:L-glutamate N-acetyltransferase (EC 2.3.1.35), encoded by kb|g.250091.CDS.234.
- Ornithine + Carbamoylphosphate → 2 H+ + Phosphate + Citrulline in the cytosol_0. Carbamoyl-phosphate:L-ornithine carbamoyltransferase (EC 2.1.3.3), encoded by kb|g.250091.CDS.237.
- H+ + ATP + N-Acetyl-L-glutamate ⇌ n-acetylglutamyl-phosphate + ADP in the cytosol_0. ATP:N-acetyl-L-glutamate 5-phosphotransferase (EC 2.7.2.8), encoded by kb|g.250091.CDS.235.
- n-acetylglutamyl-phosphate + NADPH → NADP + 2-Acetamido-5-oxopentanoate + Phosphate in the cytosol_0. N-Acetyl-L-glutamate-5-semialdehyde:NADP+ 5-oxidoreductase (EC 1.2.1.38), encoded by kb|g.250091.CDS.233.
- 4-Aminobutanal + NADP + H2O → 2 H+ + GABA + NADPH in the cytosol_0. 4-Aminobutyraldehyde:NAD+ oxidoreductase (EC 1.2.1.3), encoded by kb|g.250091.CDS.1331 or kb|g.250091.CDS.489 or kb|g.250091.CDS.766 or kb|g.250091.CDS.1172.
- 4-Aminobutanal + H2O + NAD → 2 H+ + NADH + GABA in the cytosol_0. 4-aminobutanal:NAD+ 1-oxidoreductase (EC 1.2.1.3), encoded by kb|g.250091.CDS.397 or (kb|g.250091.CDS.1331 or kb|g.250091.CDS.489 or kb|g.250091.CDS.766 or kb|g.250091.CDS.1172).